Vancomycin resistance - Streptococcus pneumoniae G54 (serotype 19F)
KEGG pathway spx01502
Organism: Streptococcus pneumoniae G54 (serotype 19F) (Prokaryotes > Bacteria > Bacilli > Streptococcus)
Projected from a reference pathway through KEGG orthologs, so not all of it need apply to this organism.
Class: Human Diseases > Drug resistance: antimicrobial

[Genes]
* ddlA (SPG_1580): D-alanine--D-alanine ligase [K01921; EC 6.3.2.4]
* SPG_1604: alanine racemase [K01775; EC 5.1.1.1]
* murF (SPG_1579): UDP-N-acetylmuramoyl-tripeptide--D-alanyl-D-alanine ligase [K01929; EC 6.3.2.10]
* SPG_0306: phospho-N-acetylmuramoyl-pentapeptide-transferase [K01000; EC 2.7.8.13]
* murG (SPG_0629): UDP-N-acetylglucosamine--N-acetylmuramyl-(pentapeptide)pyrophosphoryl-undecaprenol N-acetylglucosamine transferase [K02563; EC 2.4.1.227]
* SPG_0573: D-alanyl-D-alanine carboxypeptidase, putative [K07260; EC 3.4.17.14]
